De Novo Triacylglycerol Biosynthesis TG(20:0/18:4(6Z,9Z,12Z,15Z)/22:5(7Z,10Z,13Z,16Z,19Z)) (SMP0152983)

Organism: Bos taurus
Category: Metabolite Pathway / Metabolic
Propagated by homology from SMP0019384

Summary:
A triglyceride (TG, triacylglycerol, TAG, or triacylglyceride) is an ester derived from glycerol and three fatty acids. Triglycerides are the main constituents of body fat in humans and other animals, as well as vegetable fat. They are also present in the blood to enable the bidirectional transference of adipose fat and blood glucose from the liver, and are a major component of human skin oils. (Wikipedia) De novo biosynthesis of triglycerides is also known as the phosphatidic acid pathway, and it is mainly associated with the liver and adipose tissue. All membrane-localized enzymes are coloured dark green in the image. First, dihydroxyacetone phosphate (or glycerone phosphate) from glycolysis is used by the cytosolic enzyme glycerol-3-phosphate dehydrogenase [NAD(+)] to synthesize sn-glycerol 3-phosphate. Second, the mitochondrial outer membrane enzyme glycerol-3-phosphate acyltransferase esterifies an acyl-group to the sn-1 position of sn-glycerol 3-phosphate to form 1-acyl-sn-glycerol 3-phosphate (lysophosphatidic acid or LPA). The next three steps are localized to the endoplasmic reticulum membrane. The enzyme 1-acyl-sn-glycerol-3-phosphate acyltransferase converts LPA into phosphatidic acid (1,2-diacyl-sn-glycerol 3-phosphate) by esterifying an acyl-group to the sn-2 position of the glycerol backbone. Next, magnesium-dependent phosphatidate phosphatase catalyzes the conversion of phosphatidic acid into diacylglycerol. Last, the enzyme diacylglycerol O-acyltransferase synthesizes triacylglycerol from diacylglycerol and a fatty acyl-CoA.

Proteins:
Glycerol-3-phosphate dehydrogenase [NAD(+)], cytoplasmic (GPD1, Q5EA88)

Metabolites:
Clupanodonoyl-CoA; Coenzyme A; DG(20:0/18:4(6Z,9Z,12Z,15Z)/0:0); Dihydroxyacetone phosphate; Eicosanoyl-CoA; Glycerol 3-phosphate; Hydrogen Ion; LysoPA(20:0/0:0); NAD; NADH; PA(20:0/18:4(6Z,9Z,12Z,15Z)); Phosphate; Stearidonoyl-CoA; TG(20:0/18:4(6Z,9Z,12Z,15Z)/22:5(7Z,10Z,13Z,16Z,19Z)); Water

Reactions among these elements:
1. Dihydroxyacetone phosphate + NADH => Glycerol 3-phosphate + NAD; enzyme: Glycerol-3-phosphate dehydrogenase [NAD(+)], cytoplasmic (GPD1)
2. Eicosanoyl-CoA + Glycerol 3-phosphate => Coenzyme A + LysoPA(20:0/0:0); enzyme: Glycerol-3-phosphate acyltransferase (GNPAT)
3. LysoPA(20:0/0:0) + Stearidonoyl-CoA => Coenzyme A + PA(20:0/18:4(6Z,9Z,12Z,15Z)); enzyme: 1-Acyl-sn-glycerol-3-phosphate acyltransferase
4. PA(20:0/18:4(6Z,9Z,12Z,15Z)) + Water => DG(20:0/18:4(6Z,9Z,12Z,15Z)/0:0) + Phosphate; enzyme: Phosphatidate phosphatase
5. DG(20:0/18:4(6Z,9Z,12Z,15Z)/0:0) + Clupanodonoyl-CoA => TG(20:0/18:4(6Z,9Z,12Z,15Z)/22:5(7Z,10Z,13Z,16Z,19Z)) + Coenzyme A; enzyme: Diacylglycerol O-acyltransferase

References:
PMID 16305752, PMID 16276094, PMID 11860120, PMID 19393038, PMID 11827942, PMID 12077321